L-threonine biosynthesis in an organism or community that the file does not name
Subsystem of GCA_900447045.1 (dienerlab/2026_strain_course), a genome-scale metabolic model of an organism or community that the file does not name. It holds 3 reactions and 2 genes.

reaction | equation | compartment | EC | gene rule | PMID
rxn01300_c0: ATP:L-homoserine O-phosphotransferase | ATP + L-Homoserine -> H+ + ADP + O-Phospho-L-homoserine | cytosol | 2.7.1.39 | UAWH01000005_1_492 | -
rxn01069_c0: O-phospho-L-homoserine phosphate-lyase (adding water;L-threonine-forming) | H2O + O-Phospho-L-homoserine <-> Phosphate + L-Threonine | cytosol | 4.2.3.1 | UAWH01000005_1_491 | -
rxn03446_c0: O-Phospho-4-hydroxy-L-threonine phospho-lyase (adding water) | H2O + 4-(Phosphonooxy)-threonine <-> Phosphate + 4-Hydroxy-L-threonine | cytosol | 4.2.3.1 | UAWH01000005_1_491 | -